One subsystem of SRR9275277.asm1 (Gibbons-Lab/2021_microbiome_course_data), a genome-scale metabolic model of an organism or community that the file does not name: 119 reactions and 56 genes.
The model file names no subsystems; reactions are grouped by the subsystem or pathway that their identifiers have in BiGG, VMH, KEGG or MetaCyc, so a group may be only a fragment of its pathway.

reaction | equation | compartment | EC | gene rule | PMID
2',3'-cyclic-nucleotide phosphodiesterase (UMP) (periplasm) | 2',3'-Cyclic UMP + H2O -> 3 UMP + H+ | periplasm | 3.1.4.16 | k141_32_96 | -
3'-nucleotidase (UMP) (periplasm) | 3 UMP + H2O -> Phosphate + Uridine | periplasm | 3.1.3.6 | k141_15_25 or k141_32_96 | -
2',3'-cyclic-nucleotide phosphodiesterase (CMP) (periplasm) | 2',3'-Cyclic CMP + H2O -> 3 CMP + H+ | periplasm | 3.1.4.16 | k141_32_96 | -
3'-nucleotidase (CMP) (periplasm) | 3 CMP + H2O -> Cytidine + Phosphate | periplasm | 3.1.3.6 | k141_15_25 or k141_32_96 | -
2',3'-cyclic-nucleotide phosphodiesterase (AMP) (periplasm) | 2',3'-Cyclic AMP + H2O -> 3 AMP + H+ | periplasm | 3.1.4.16 | k141_32_96 | -
3'-nucleotidase (AMP) (periplasm) | 3 AMP + H2O -> Adenosine + Phosphate | periplasm | 3.1.3.6 | k141_15_25 or k141_32_96 | -
2',3'-cyclic-nucleotide phosphodiesterase (GMP) (periplasm) | 2',3'-Cyclic GMP + H2O -> Guanosine 3 phosphate + H+ | periplasm | 3.1.4.16 | k141_32_96 | -
3'-nucleotidase (GMP) (periplasm) | Guanosine 3 phosphate + H2O -> Guanosine + Phosphate | periplasm | 3.1.3.6 | k141_15_25 or k141_32_96 | -
Adenylate kinase | AMP + ATP <-> 2 ADP | cytosol | 2.7.4.3 | k141_64_173 | -
Adentylate kinase (GTP) | AMP + GTP <-> ADP + GDP | cytosol | 2.7.4.10, 2.7.4.4 | k141_16_184 or k141_64_173 | -
Adenylate cyclase | ATP -> CAMP + Diphosphate | cytosol | 4.6.1.1 | - | -
3',5'-cyclic-nucleotide phosphodiesterase | CAMP + H2O -> AMP + H+ | cytosol | 3.1.4.17, 3.1.4.53 | k141_64_158 | -
AMP nucleosidase | AMP + H2O -> Adenine + Alpha-D-Ribose 5-phosphate | cytosol | 3.2.2.4 | k141_66_25 | -
Adenine phosphoribosyltransferase | Adenine + 5-Phospho-alpha-D-ribose 1-diphosphate -> AMP + Diphosphate | cytosol | 2.4.2.7, 2.4.2.8 | k141_52_61 or k141_64_174 or k141_69_223 | -
Purine-nucleoside phosphorylase (Adenosine) | Adenosine + Phosphate <-> Adenine + Alpha-D-Ribose 1-phosphate | cytosol | 2.4.2.1 | k141_31_49 or k141_64_276 | -
Purine-nucleoside phosphorylase (Deoxyadenosine) | Deoxyadenosine + Phosphate <-> 2-Deoxy-D-ribose 1-phosphate + Adenine | cytosol | 2.4.2.1 | k141_31_49 or k141_64_276 | -
Deoxyuridine phosphorylase | Deoxyuridine + Phosphate <-> 2-Deoxy-D-ribose 1-phosphate + Uracil | cytosol | 2.4.2.1, 2.4.2.2, 2.4.2.3, 2.4.2.4 | k141_31_49 or k141_64_276 | -
Purine-nucleoside phosphorylase (Deoxyguanosine) | Deoxyguanosine + Phosphate <-> 2-Deoxy-D-ribose 1-phosphate + Guanine | cytosol | 2.4.2.1, 2.4.2.4 | k141_31_49 or k141_64_276 | -
Purine-nucleoside phosphorylase (Deoxyinosine) | Deoxyinosine + Phosphate <-> 2-Deoxy-D-ribose 1-phosphate + Hypoxanthine | cytosol | 2.4.2.1, 2.4.2.4 | k141_31_49 or k141_64_276 | -
Thymidine phosphorylase | Phosphate + Thymidine <-> 2-Deoxy-D-ribose 1-phosphate + Thymine | cytosol | 2.4.2.2, 2.4.2.4 | k141_64_276 | -
Hypoxanthine phosphoribosyltransferase (Hypoxanthine) | Hypoxanthine + 5-Phospho-alpha-D-ribose 1-diphosphate -> IMP + Diphosphate | cytosol | 2.4.2.8 | k141_64_174 | -
5'-nucleotidase (IMP) | H2O + IMP -> Inosine + Phosphate | cytosol | 3.1.3.5, 3.1.3.99 | k141_64_23 | -
Purine-nucleoside phosphorylase (Inosine) | Inosine + Phosphate <-> Hypoxanthine + Alpha-D-Ribose 1-phosphate | cytosol | 2.4.2.1, 2.4.2.15 | k141_31_49 or k141_64_276 | -
Purine-nucleoside phosphorylase (Guanosine) | Guanosine + Phosphate <-> Guanine + Alpha-D-Ribose 1-phosphate | cytosol | 2.4.2.1, 2.4.2.15 | k141_31_49 or k141_64_276 | -
Guanine phosphoribosyltransferase | Guanine + 5-Phospho-alpha-D-ribose 1-diphosphate -> GMP + Diphosphate | cytosol | 2.4.2.22, 2.4.2.7, 2.4.2.8 | k141_52_61 or k141_64_174 or k141_69_223 | -
Guanylate kinase (GMP:ATP) | ATP + GMP <-> ADP + GDP | cytosol | 2.7.4.8 | k141_16_184 | -
5'-nucleotidase (GMP) | GMP + H2O -> Guanosine + Phosphate | cytosol | 3.1.3.5 | k141_25_19 or k141_32_96 or k141_64_23 | -
Purine-nucleoside phosphorylase (Xanthosine) | Phosphate + Xanthosine <-> Alpha-D-Ribose 1-phosphate + Xanthine | cytosol | 2.4.2.-, 2.4.2.1 | k141_64_276 | -
Xanthine phosphoribosyltransferase | 5-Phospho-alpha-D-ribose 1-diphosphate + Xanthine -> Diphosphate + Xanthosine 5'-phosphate | cytosol | 2.4.2.22, 2.4.2.8 | k141_64_174 | -
5'-nucleotidase (XMP) | H2O + Xanthosine 5'-phosphate -> Phosphate + Xanthosine | cytosol | 3.1.3.5 | k141_25_19 or k141_32_96 or k141_64_23 | -
Dihydrouracil dehydrogenase (NAD) | 5,6-dihydrouracil + NAD+ <-> H+ + NADH + Uracil | cytosol | 1.3.1.1 | k141_64_238 | -
Uracil phosphoribosyltransferase | 5-Phospho-alpha-D-ribose 1-diphosphate + Uracil -> Diphosphate + UMP | cytosol | 2.4.2.9 | k141_57_7 or k141_64_174 | -
5'-nucleotidase (UMP) | H2O + UMP -> Phosphate + Uridine | cytosol | 3.1.3.5 | k141_25_19 or k141_64_23 | -
Uridine kinase  ATPUridine | ATP + Uridine -> ADP + H+ + UMP | cytosol | 2.7.1.213, 2.7.1.48 | k141_16_41 or k141_29_12 | -
UMP kinase | ATP + UMP <-> ADP + UDP | cytosol | 2.7.4.14, 2.7.4.22, 2.7.4.4 | k141_10_48 or k141_51_114 or k141_64_235 or (k141_10_48 and k141_51_114) | -
Uridine kinase (GTP:Uridine) | GTP + Uridine -> GDP + H+ + UMP | cytosol | 2.7.1.48 | k141_16_41 or k141_29_12 | -
Ap4A synthetase | 2 ATP + H+ -> P1,P4-Bis(5'-adenosyl) tetraphosphate + Diphosphate | cytosol | 2.7.7 | k141_10_19 or k141_23_93 | -
Ap4A hydrolase | P1,P4-Bis(5'-adenosyl) tetraphosphate + H2O -> 2 ADP + 2 H+ | cytosol | 3.6.1.41 | - | -
ATP amine hydrolysis (spontaneous) | ATP + H2O + H+ -> ITP + Ammonium | cytosol | 3.5.4.17, 3.5.4.18 | none (spontaneous) | -
Adentylate kinase (ITP) | AMP + ITP <-> ADP + IDP | cytosol | - | k141_64_173 | -
Nucleoside-triphosphatase (ITP) | H2O + ITP -> H+ + IDP + Phosphate | cytosol | 3.6.1.5 | k141_51_112 | -
Nucleoside triphosphate pyrophosphorylase (itp) | H2O + ITP -> H+ + IMP + Diphosphate | cytosol | 3.6.1.-, 3.6.1.8, 3.6.1.9 | k141_16_116 or k141_70_105 | -
Cytosine deaminase | Cytosine + H2O + H+ -> Ammonium + Uracil | cytosol | 3.5.4.1 | k141_51_138 | -
Cytidylate kinase (CMP) | ATP + CMP <-> ADP + CDP | cytosol | 2.7.4.14, 2.7.4.25 | k141_10_48 or k141_64_235 | -
Nucleoside-diphosphate kinase (ATP:CDP) | ATP + CDP <-> ADP + CTP | cytosol | 2.7.4.6 | k141_64_173 | -
Nucleoside-triphosphatase (CTP) | CTP + H2O -> CDP + H+ + Phosphate | cytosol | 3.6.1.15, 3.6.1.5 | k141_51_112 or k141_70_105 | -
Pyruvate kinase(4) | CDP + H+ + Phosphoenolpyruvate -> CTP + Pyruvate | cytosol | 2.7.1.40 | k141_11_11 | -
Nucleoside triphosphate pyrophosphorylase (ctp) | CTP + H2O -> CMP + H+ + Diphosphate | cytosol | 3.6.1.65, 3.6.1.8, 3.6.1.9 | k141_15_40 or k141_16_116 | -
Ribonucleoside triphosphate reductase  CTP | CTP + Reduced thioredoxin -> DCTP + H2O + Oxidized thioredoxin | cytosol | 1.17.4.2 | k141_24_23 or k141_24_24 or k141_51_143 | -
DCTP deaminase | DCTP + H2O + H+ -> DUTP + Ammonium | cytosol | 3.5.4.13 | k141_64_218 | -
DUTP diphosphatase | DUTP + H2O -> DUMP + H+ + Diphosphate | cytosol | 3.6.1.-, 3.6.1.23, 3.6.1.9 | k141_16_116 or k141_52_212 | -
5'-nucleotidase (dUMP) | DUMP + H2O -> Deoxyuridine + Phosphate | cytosol | 3.1.3.5, 3.1.3.89 | k141_25_19 or k141_64_23 | -
Deoxyuridine kinase (ATP:Deoxyuridine) | ATP + Deoxyuridine -> ADP + DUMP + H+ | cytosol | 2.7.1.145, 2.7.1.21 | k141_51_84 | -
Thymidylate synthase | DUMP + 5,10-Methylenetetrahydrofolate -> 7,8-Dihydrofolate + DTMP | cytosol | 2.1.1.45 | k141_10_62 | -
DTMP kinase | ATP + DTMP <-> ADP + DTDP | cytosol | 2.7.4.12, 2.7.4.13, 2.7.4.9 | - | -
Nucleoside-diphosphate kinase (ATP:dTDP) | ATP + DTDP <-> ADP + DTTP | cytosol | 2.7.4.6 | k141_64_173 | -
Nucleoside triphosphate pyrophosphorylase (dttp) | DTTP + H2O -> DTMP + H+ + Diphosphate | cytosol | 3.6.1.19, 3.6.1.9 | k141_14_10 or k141_16_116 | -
5'-nucleotidase (dTMP) | DTMP + H2O -> Phosphate + Thymidine | cytosol | 3.1.3.35, 3.1.3.5, 3.1.3.89 | k141_25_19 or k141_64_23 | -
Thymidine kinase (ATP:thymidine) | ATP + Thymidine -> ADP + DTMP + H+ | cytosol | 2.7.1.145, 2.7.1.21 | k141_51_84 | -
Uridylate kinase (dUMP) | ATP + DUMP <-> ADP + DUDP | cytosol | 2.7.4.13, 2.7.4.4, 2.7.4.9 | k141_10_48 or k141_51_114 | -
Nucleoside-diphosphate kinase (ATP:dUDP) | ATP + DUDP <-> ADP + DUTP | cytosol | 2.7.4.6 | k141_64_173 | -
Nucleoside-diphosphate kinase (ATP:dCDP) | ATP + DCDP <-> ADP + DCTP | cytosol | 2.7.4.6 | k141_64_173 | -
Nucleoside triphosphate pyrophosphorylase (dctp) | DCTP + H2O -> DCMP + H+ + Diphosphate | cytosol | 3.6.1.12, 3.6.1.65, 3.6.1.9 | k141_15_40 or k141_16_116 | -
Cytidylate kinase (dCMP) | ATP + DCMP <-> ADP + DCDP | cytosol | 2.7.4.13, 2.7.4.14, 2.7.4.25 | k141_10_48 | -
5'-nucleotidase (dCMP) | DCMP + H2O -> Deoxycytidine + Phosphate | cytosol | 3.1.3.5, 3.1.3.89 | k141_25_19 or k141_64_23 | -
Deoxycytidine deaminase | Deoxycytidine + H2O + H+ -> Deoxyuridine + Ammonium | cytosol | 3.5.4.5 | k141_64_218 | -
Ribonucleoside-diphosphate reductase (CDP) | CDP + Reduced thioredoxin -> DCDP + H2O + Oxidized thioredoxin | cytosol | 1.17.4.1 | k141_15_96 or k141_31_118 or k141_51_143 or (k141_24_23 and k141_31_118) or (k141_24_23 and k141_51_143) | -
Diguanylate cyclase | 2 GTP -> Cyclic diguanosine monophosphate + 2 Diphosphate | cytosol | - | k141_16_214 or k141_19_12 or k141_45_55 or k141_51_19 or k141_52_162 | -
GTP diphosphohydrolase | GTP + 2 H2O -> GMP + 2 H+ + 2 Phosphate | cytosol | 3.6.1.5 | k141_64_16 | -
GTP amine hydrolysis (spontaneous) | GTP + H2O + H+ -> Ammonium + XTP | cytosol | - | none (spontaneous) | -
Nucleoside triphosphate pyrophosphorylase (xtp) | H2O + XTP -> H+ + Diphosphate + Xanthosine 5'-phosphate | cytosol | 3.6.1.-, 3.6.1.66 | k141_16_116 or k141_70_105 | -
Guanylate cyclase | GTP -> 3',5'-Cyclic GMP + Diphosphate | cytosol | 4.6.1.1, 4.6.1.2 | k141_66_155 | -
3',5'-cyclic-nucleotide phosphodiesterase | 3',5'-Cyclic GMP + H2O -> GMP + H+ | cytosol | 3.1.4.17, 3.1.4.35 | k141_64_158 | -
Linear diguanylate phosphodiesterase | 5-Phosphoguanylyl(3->5)guanosine + H2O -> 2 GMP + H+ | cytosol | - | - | -
Nucleoside-diphosphate kinase (ATP:GDP) | ATP + GDP <-> ADP + GTP | cytosol | 2.7.4.6 | k141_64_173 | -
Nucleoside-diphosphate kinase (ATP:UDP) | ATP + UDP <-> ADP + UTP | cytosol | 2.7.4.6 | k141_64_173 | -
Nucleoside triphosphate pyrophosphorylase (utp) | H2O + UTP -> H+ + Diphosphate + UMP | cytosol | 3.6.1.8, 3.6.1.9 | k141_14_10 or k141_16_116 | -
Ribonucleoside triphosphate reductase  UTP | Reduced thioredoxin + UTP -> DUTP + H2O + Oxidized thioredoxin | cytosol | 1.17.4.2 | k141_24_23 or k141_24_24 or k141_51_143 | -
Nicotinate-nucleotide adenylyltransferase | ATP + H+ + Nicotinate D-ribonucleotide <-> Deamino-NAD+ + Diphosphate | cytosol | 2.7.7.1, 2.7.7.18 | k141_16_182 or k141_21_42 | -
5'-nucleotidase (XMP) | H2O + Xanthosine 5'-phosphate -> Phosphate + Xanthosine | periplasm | 3.1.3.5 | k141_32_96 | -
5'-nucleotidase (dIMP) (periplasm) | DIMP C10H12N4O7P + H2O -> Deoxyinosine + Phosphate | periplasm | - | k141_32_96 | -
5'-nucleotidase (dUMP) | DUMP + H2O -> Deoxyuridine + Phosphate | periplasm | 3.1.3.5, 3.1.3.89 | k141_32_96 | -
5'-nucleotidase (UMP) | H2O + UMP -> Phosphate + Uridine | periplasm | 3.1.3.5 | k141_15_25 or k141_32_96 | -
5'-nucleotidase (dCMP) | DCMP + H2O -> Deoxycytidine + Phosphate | periplasm | 3.1.3.5, 3.1.3.89 | k141_32_96 | -
5'-nucleotidase (CMP) | CMP + H2O -> Cytidine + Phosphate | cytosol | 3.1.3.5, 3.1.3.91 | k141_25_19 or k141_64_23 | -
ATP:cytidine 5'-phosphotransferase | ATP + Cytidine -> ADP + CMP + H+ | cytosol | 2.7.1.213, 2.7.1.48 | k141_16_41 or k141_29_12 | -
Cytidine kinase (GTP) | Cytidine + GTP -> CMP + GDP + H+ | cytosol | 2.7.1.213, 2.7.1.48 | k141_16_41 or k141_29_12 | -
5'-nucleotidase (dTMP) | DTMP + H2O -> Phosphate + Thymidine | periplasm | 3.1.3.35, 3.1.3.5, 3.1.3.89 | k141_32_96 | -
5'-nucleotidase (dAMP) | DAMP + H2O -> Deoxyadenosine + Phosphate | periplasm | 3.1.3.5, 3.1.3.89 | k141_32_96 | -
5'-nucleotidase (AMP) | AMP + H2O -> Adenosine + Phosphate | cytosol | 3.1.3.5 | k141_25_19 or k141_32_96 or k141_64_23 | -
Adenosine deaminase | Adenosine + H2O + H+ -> Inosine + Ammonium | cytosol | 3.5.4.4 | k141_51_138 | -
Adenosine kinase | Adenosine + ATP -> ADP + AMP + H+ | cytosol | 2.7.1.20, 2.7.1.74 | k141_21_13 or k141_64_173 | -
5'-nucleotidase (dGMP) | DGMP + H2O -> Deoxyguanosine + Phosphate | periplasm | 3.1.3.5, 3.1.3.89 | k141_32_96 | -
Nucleoside-triphosphatase (GTP) | GTP + H2O -> GDP + H+ + Phosphate | cytosol | 3.6.1.15, 3.6.1.5, 3.6.5.1, 3.6.5.2, 3.6.5.3, 3.6.5.4, 3.6.5.5, 3.6.5.6 | k141_16_180 or k141_41_35 or k141_51_104 or k141_51_112 or k141_64_39 or k141_69_75 or (k141_15_78 and k141_41_24 and k141_41_35 and k141_70_105) | -
Nucleoside triphosphate pyrophosphorylase (gtp) | GTP + H2O -> GMP + H+ + Diphosphate | cytosol | 3.6.1.-, 3.6.1.8, 3.6.1.9 | k141_16_116 or k141_21_42 | -
Nucleoside triphosphate pyrophosphorylase (atp) | ATP + H2O -> AMP + H+ + Diphosphate | cytosol | 3.6.1.8, 3.6.1.9 | k141_16_116 | -
Nucleoside triphosphate tripolyhydrolase | GTP + H2O -> Guanosine + Inorganic triphosphate | cytosol | - | k141_52_213 | -
Pyruvate kinase(2) | H+ + Phosphoenolpyruvate + UDP -> Pyruvate + UTP | cytosol | 2.7.1.40 | k141_11_11 | -
Pyruvate kinase(3) | GDP + H+ + Phosphoenolpyruvate -> GTP + Pyruvate | cytosol | 2.7.1.40 | k141_11_11 | -
Ribonucleoside-diphosphate reductase (ADP) | ADP + Reduced thioredoxin -> DADP + H2O + Oxidized thioredoxin | cytosol | 1.17.4.1 | k141_15_96 or k141_31_118 or k141_51_143 or (k141_24_23 and k141_31_118) or (k141_24_23 and k141_51_143) | -
Deoxyadenylate kinase | ATP + DAMP <-> ADP + DADP | cytosol | 2.7.4.11, 2.7.4.13, 2.7.4.3 | k141_64_173 | -
Nucleoside-diphosphate kinase (ATP:dADP) | ATP + DADP <-> ADP + DATP | cytosol | 2.7.4.6 | k141_64_173 | -
DATP amine hydrolysis (spontaneous) | DATP + H2O + H+ -> DITP(4-) + Ammonium | cytosol | - | none (spontaneous) | -
Nucleoside-triphosphatase (dITP) | DITP(4-) + H2O -> DIDP; 2'-deoxyinosine-5'-diphosphate(3-) + H+ + Phosphate | cytosol | - | k141_70_105 | -
Nucleoside triphosphate pyrophosphorylase (ditp) | DITP(4-) + H2O -> DIMP C10H12N4O7P + H+ + Diphosphate | cytosol | 3.6.1.-, 3.6.1.66 | k141_16_116 or k141_70_105 | -
5'-nucleotidase (dIMP) | DIMP C10H12N4O7P + H2O -> Deoxyinosine + Phosphate | cytosol | - | - | -
Nucleoside triphosphate pyrophosphorylase (datp) | DATP + H2O -> DAMP + H+ + Diphosphate | cytosol | 3.6.1.19, 3.6.1.9 | k141_16_116 | -
5'-nucleotidase (dAMP) | DAMP + H2O -> Deoxyadenosine + Phosphate | cytosol | 3.1.3.5, 3.1.3.89 | k141_25_19 or k141_32_96 or k141_64_23 | -
Deoxyadenosine deaminase | Deoxyadenosine + H2O + H+ -> Deoxyinosine + Ammonium | cytosol | 3.5.4.4 | k141_51_138 | -
Ribonucleoside-diphosphate reductase (GDP) | GDP + Reduced thioredoxin -> DGDP + H2O + Oxidized thioredoxin | cytosol | 1.17.4.1 | k141_15_96 or k141_31_118 or k141_51_143 or (k141_24_23 and k141_31_118) or (k141_24_23 and k141_51_143) | -
Deoxyguanylate kinase (dGMP:ATP) | ATP + DGMP <-> ADP + DGDP | cytosol | 2.7.4.12, 2.7.4.13, 2.7.4.8 | k141_16_184 | -
Nucleoside-diphosphate kinase (ATP:dGDP) | ATP + DGDP <-> ADP + DGTP | cytosol | 2.7.4.6 | k141_64_173 | -
Nucleoside triphosphate pyrophosphorylase (dgtp) | DGTP + H2O -> DGMP + H+ + Diphosphate | cytosol | 3.6.1.-, 3.6.1.19, 3.6.1.9 | k141_16_116 or k141_21_42 | -
5'-nucleotidase (dGMP) | DGMP + H2O -> Deoxyguanosine + Phosphate | cytosol | 3.1.3.5, 3.1.3.89 | k141_25_19 or k141_32_96 or k141_64_23 | -
Nucleoside triphosphate tripolyhydrolase | DGTP + H2O -> Deoxyguanosine + Inorganic triphosphate | cytosol | 3.1.5.1 | k141_52_213 | -
Ribonucleoside-diphosphate reductase (UDP) | Reduced thioredoxin + UDP -> DUDP + H2O + Oxidized thioredoxin | cytosol | 1.17.4.1 | k141_15_96 or k141_31_118 or k141_51_143 or (k141_24_23 and k141_31_118) or (k141_24_23 and k141_51_143) | -
Ribonucleoside triphosphate reductase  ATP | ATP + Reduced thioredoxin -> DATP + H2O + Oxidized thioredoxin | cytosol | 1.17.4.2 | k141_24_23 or k141_24_24 or k141_51_143 | -
Ribonucleoside triphosphate reductase  GTP | GTP + Reduced thioredoxin -> DGTP + H2O + Oxidized thioredoxin | cytosol | 1.17.4.2 | k141_24_23 or k141_24_24 or k141_51_143 | -
Ribonucleoside-triphosphate reductase (GTP) (flavodoxin) | Flavodoxin (reduced) - obsolete + GTP -> DGTP + Flavodoxin (oxidized) - obsolete + H2O | cytosol | - | - | -

Subsystem: Nucleotide Salvage Pathway